Transport reactions in Homo sapiens (part 13 of 21)
Subsystem of blankName (saracardoso/Metabolic_Models), a genome-scale metabolic model of Homo sapiens. It holds 4034 reactions and 586 genes.

- ATP [cytosol] + H2O [cytosol] => ADP [cytosol] + H+ [lysosome] + Pi [cytosol]. V-Type ATPase, H+ Transporting, Lysosomal (EC 3.6.3.14), encoded by ((ATP6V0A4 and ATP6V0E1 and ATP6V0B and ATP6V0D2 and ATP6V0C) or (ATP6V0E1 and ATP6V0B and ATP6V0D2 and ATP6V0A2 and ATP6V0C) or (ATP6V0A4 and ATP6V0E1 and ATP6V0B and ATP6V0D1 and ATP6V0C) or (ATP6V0A1 and ATP6V0E1 and ATP6V0B and ATP6V0D2 and ATP6V0C) or (ATP6V0A1 and ATP6V0E1 and ATP6V0B and ATP6V0D1 and ATP6V0C) or (TCIRG1 and ATP6V0E1 and ATP6V0B and ATP6V0D1 and ATP6V0C) or (ATP6V0E1 and ATP6V0B and ATP6V0D1 and ATP6V0A2 and ATP6V0C) or (TCIRG1 and ATP6V0E1 and ATP6V0B and ATP6V0D2 and ATP6V0C)) and ((ATP6V1H and ATP6V1D and ATP6V1A and ATP6V1F and ATP6V1G1 and ATP6V1B2 and ATP6V1C1 and ATP6V1E2) or (ATP6V1H and ATP6V1D and ATP6V1A and ATP6V1B1 and ATP6V1F and ATP6V1G1 and ATP6V1C1 and ATP6V1E2) or (ATP6V1H and ATP6V1D and ATP6V1A and ATP6V1F and ATP6V1G1 and ATP6V1C2 and ATP6V1B2 and ATP6V1E2) or (ATP6V1H and ATP6V1D and ATP6V1A and ATP6V1F and ATP6V1E1 and ATP6V1G1 and ATP6V1B2 and ATP6V1C1) or (ATP6V1H and ATP6V1D and ATP6V1A and ATP6V1B1 and ATP6V1F and ATP6V1E1 and ATP6V1G1 and ATP6V1C1) or (ATP6V1H and ATP6V1D and ATP6V1A and ATP6V1F and ATP6V1B2 and ATP6V1C1 and ATP6V1G2 and ATP6V1E2) or (ATP6V1H and ATP6V1D and ATP6V1A and ATP6V1F and ATP6V1C2 and ATP6V1B2 and ATP6V1G2 and ATP6V1E2) or (ATP6V1H and ATP6V1D and ATP6V1A and ATP6V1F and ATP6V1E1 and ATP6V1B2 and ATP6V1C1 and ATP6V1G2) or (ATP6V1H and ATP6V1D and ATP6V1A and ATP6V1B1 and ATP6V1F and ATP6V1E1 and ATP6V1G3 and ATP6V1C1) or (ATP6V1H and ATP6V1D and ATP6V1A and ATP6V1F and ATP6V1C2 and ATP6V1B2 and ATP6V1G3 and ATP6V1E2) or (ATP6V1H and ATP6V1D and ATP6V1A and ATP6V1B1 and ATP6V1F and ATP6V1E1 and ATP6V1C2 and ATP6V1G2) or (ATP6V1H and ATP6V1D and ATP6V1A and ATP6V1B1 and ATP6V1F and ATP6V1C2 and ATP6V1G2 and ATP6V1E2) or (ATP6V1H and ATP6V1D and ATP6V1A and ATP6V1B1 and ATP6V1F and ATP6V1E1 and ATP6V1C1 and ATP6V1G2) or (ATP6V1H and ATP6V1D and ATP6V1A and ATP6V1F and ATP6V1B2 and ATP6V1G3 and ATP6V1C1 and ATP6V1E2) or (ATP6V1H and ATP6V1D and ATP6V1A and ATP6V1F and ATP6V1E1 and ATP6V1B2 and ATP6V1G3 and ATP6V1C1) or (ATP6V1H and ATP6V1D and ATP6V1A and ATP6V1B1 and ATP6V1F and ATP6V1C1 and ATP6V1G2 and ATP6V1E2) or (ATP6V1H and ATP6V1D and ATP6V1A and ATP6V1B1 and ATP6V1F and ATP6V1G3 and ATP6V1C1 and ATP6V1E2) or (ATP6V1H and ATP6V1D and ATP6V1A and ATP6V1F and ATP6V1E1 and ATP6V1C2 and ATP6V1B2 and ATP6V1G3) or (ATP6V1H and ATP6V1D and ATP6V1A and ATP6V1F and ATP6V1E1 and ATP6V1C2 and ATP6V1B2 and ATP6V1G2) or (ATP6V1H and ATP6V1D and ATP6V1A and ATP6V1B1 and ATP6V1F and ATP6V1E1 and ATP6V1C2 and ATP6V1G3) or (ATP6V1H and ATP6V1D and ATP6V1A and ATP6V1B1 and ATP6V1F and ATP6V1C2 and ATP6V1G3 and ATP6V1E2) or (ATP6V1H and ATP6V1D and ATP6V1A and ATP6V1B1 and ATP6V1F and ATP6V1G1 and ATP6V1C2 and ATP6V1E2) or (ATP6V1H and ATP6V1D and ATP6V1A and ATP6V1B1 and ATP6V1F and ATP6V1E1 and ATP6V1G1 and ATP6V1C2) or (ATP6V1H and ATP6V1D and ATP6V1A and ATP6V1F and ATP6V1E1 and ATP6V1G1 and ATP6V1C2 and ATP6V1B2)). PMID 10224039, 12628346.
- benzoate [extracellular] <=> benzoate [cytosol]. Benzoate Transport (Diffusion) (EC 3.5.1.6), no gene assigned.
- benzoate [cytosol] <=> benzoate [endoplasmic reticulum]. Benzene Transporter, Endoplasmic Reticulum, no gene assigned.
- benzoate [cytosol] <=> benzoate [mitochondria]. Intracellular Transport of Benzoate, no gene assigned.
- CDP-diacylglycerol-LD-PI pool [cytosol] => CDP-diacylglycerol-LD-PI pool [mitochondria]. Intracellular Transport (EC 1.1.1.197), no gene assigned. Closed in the default model.
- (7Z,10Z,13Z,16Z,19Z)-docosapentaenoyl-CoA [cytosol] <=> (7Z,10Z,13Z,16Z,19Z)-docosapentaenoyl-CoA [peroxisome]. Fatty Acid Intracellular Transport, no gene assigned.
- ceramide-1P pool [cytosol] => ceramide-1P pool [extracellular]. Crmp Hs Transport (EC 2.7.7.15), no gene assigned. PMID 15585321. Closed in the default model.
- 4,8-dimethylnonanoylcarnitine [peroxisome] <=> 4,8-dimethylnonanoylcarnitine [mitochondria]. Carnitine Transport Peroxisome to Mitochondria, no gene assigned. PMID 12814641, 15464416.
- glycochenodeoxycholate [peroxisome] <=> glycochenodeoxycholate [cytosol]. Bile Acid Intracellular Transport (EC 1.14.19.1), no gene assigned.
- glycochenodeoxycholate [cytosol] + lepidimoide [cytosol] => glycochenodeoxycholate [extracellular] + lepidimoide [extracellular]. MAR01859, no gene assigned. Closed in the default model.
- glycochenodeoxycholate [extracellular] <=> glycochenodeoxycholate [cytosol]. Bile Acid Intracellular Transport (EC 1.14.19.1), no gene assigned.
- dihydrofolate [cytosol] <=> dihydrofolate [mitochondria]. Dihydrofolate Reversible Mitochondrial Transport (EC 2.8.2.2), no gene assigned. PMID 11375437.
- farnesyl-PP [peroxisome] <=> farnesyl-PP [cytosol]. Lipid, Flip-Flop Intracellular Transport (EC 6.3.2.17), no gene assigned. PMID 12840657.
- farnesyl-PP [cytosol] <=> farnesyl-PP [endoplasmic reticulum]. Transport of Farnesyl Diphosphate into the Endoplasmic Reticulum, no gene assigned.
- farnesyl-PP [peroxisome] => farnesyl-PP [endoplasmic reticulum]. Lipid, Flip-Flop Intracellular Transport (EC 6.3.2.17), no gene assigned. PMID 12121718, 12840657, 14713247. Closed in the default model.
- Ley Glycolipid [extracellular] => Ley Glycolipid [cytosol]. Blood Group Intracellular Transport, no gene assigned. Closed in the default model.
- Ley Glycolipid [Golgi apparatus] => Ley Glycolipid [cytosol]. Blood Group Intracellular Transport, no gene assigned. Closed in the default model.
- Leb Glycolipid [extracellular] => Leb Glycolipid [cytosol]. Blood Group Intracellular Transport, no gene assigned. Closed in the default model.
- Leb Glycolipid [Golgi apparatus] => Leb Glycolipid [cytosol]. Blood Group Intracellular Transport (EC 3.2.1.51), no gene assigned. Closed in the default model.
- Galactosyl Glucosyl Ceramide [cytosol] <=> Galactosyl Glucosyl Ceramide [Golgi apparatus]. Transport of Galactosyl Glucosyl Ceramide (EC 3.2.1.23), no gene assigned.
- Galactosyl Glucosyl Ceramide [cytosol] <=> Galactosyl Glucosyl Ceramide [lysosome]. Transport of Galactosyl Glucosyl Ceramide (EC 3.2.1.23), no gene assigned.
- glycocholate [peroxisome] => glycocholate [cytosol]. Bile Acid Intracellular Transport, no gene assigned. Closed in the default model.
- glycocholate [cytosol] + lepidimoide [cytosol] => glycocholate [extracellular] + lepidimoide [extracellular]. MAR01852, encoded by SLC10A1. PMID 15975683. Closed in the default model.
- glycocholate [extracellular] + HCO3- [cytosol] => glycocholate [cytosol] + HCO3- [extracellular]. MAR08879, encoded by SLCO1A2 or SLCO1B3 or SLCO1B1. Closed in the default model.
- glycocholate [extracellular] <=> glycocholate [cytosol]. Bile Acid Intracellular Transport (EC 2.4.1.88), no gene assigned.
- GDP [cytosol] => GDP [Golgi apparatus]. Transport of Guanosine-5'-Diphosphate (EC 2.1.2.10), no gene assigned. Closed in the default model.
- (S)-Glycerate [cytosol] => (S)-Glycerate [extracellular]. Secretion of L-Glycerate (EC 1.2.3.5), no gene assigned. PMID 9604805.
- (2E)-hexadecenoyl-CoA [cytosol] => (2E)-hexadecenoyl-CoA [peroxisome]. Transport of Trans-Hexadec-2-Enoyl Coenzyme A, no gene assigned. Closed in the default model.
- ATP [cytosol] + H2O [cytosol] + K+ [extracellular] => ADP [cytosol] + H+ [extracellular] + K+ [cytosol] + Pi [cytosol]. H+/K+ Gastric/Non-Gastric P-ATPase And ABC ATPase (EC 3.6.3.10), encoded by ATP4A and ATP4B. PMID 2160952, 7900835. Closed in the default model.
- HMG-CoA [cytosol] => HMG-CoA [peroxisome]. Hydroxymethylglutaryl Coenzyme A Reversible Peroxisomal Transport, no gene assigned. PMID 14713247. Closed in the default model.
- H+ [cytosol] => H+ [endoplasmic reticulum]. H Transporter, Endoplasmic Reticulum, no gene assigned. Closed in the default model.
- H+ [cytosol] <=> H+ [peroxisome]. H Transporter, Peroxisome, no gene assigned.
- lactose [Golgi apparatus] => lactose [extracellular]. Lactose Transport from Golgi to Extracellular (Via Vesicle) (EC 1.14.13.9), no gene assigned. Closed in the default model.
- ATP [cytosol] + H2O [cytosol] + lipoic acid [extracellular] + Na+ [extracellular] => ADP [cytosol] + H+ [cytosol] + lipoic acid [cytosol] + Na+ [cytosol] + Pi [cytosol]. Transport of Lipoate  via Sodium Symport, encoded by SLC5A6. PMID 10329687, 10334869, 12646417, 15561972, 9516450.
- 2-lysolecithin pool [extracellular] <=> 2-lysolecithin pool [cytosol]. Lysophosphatidylcholine Transport, no gene assigned. PMID 9430701.
- 1-acylglycerol-3P pool [extracellular] => 1-acylglycerol-3P pool [cytosol]. Monoacylglycerol 2 Transport (EC 1.2.1.5), no gene assigned. PMID 10344773. Closed in the default model.
- Na+ [extracellular] => Na+ [cytosol]. Sodium Transport (Uniport), encoded by SLC5A1 or SLC5A5 or SLC5A3. PMID 10893432, 11024018, 11034615, 12679487, 12748858, 1372904, 15546855, 2490366, 7537337, 7789985, 8063771, 8559252, 8806637, 9341168. Closed in the default model.
- Na+ [cytosol] + NH4+ [extracellular] => Na+ [extracellular] + NH4+ [cytosol]. Sodium/Ammonium Proton Antiporter, encoded by SLC9A3 or SLC9A1 or SLC9A2. PMID 10444453, 12845533, 2536298, 2581505, 7631746, 8199403, 8595899. Closed in the default model.
- H+ [extracellular] + NH4+ [cytosol] => H+ [cytosol] + NH4+ [extracellular]. Transport of Ammonium ion via Proton Antiport (EC 2.7.4.6), encoded by RHAG or RHBG. PMID 10444453, 11024028, 12920597, 1417776, 14966114, 15284342, 8595899. Closed in the default model.
- octanoyl-CoA [cytosol] <=> octanoyl-CoA [peroxisome]. Fatty Acid Intracellular Transport, no gene assigned.
- oxalate [peroxisome] => oxalate [cytosol]. Oxalate Transport Out of Peroxisome (EC 4.1.1.23), no gene assigned. PMID 15240345. Closed in the default model.
- phosphatidate-LD-TAG pool [cytosol] <=> phosphatidate-LD-TAG pool [nucleus]. Phosphatidate Transport, Nuclear, no gene assigned.
- ATP [cytosol] + H2O [cytosol] + PC-LD pool [mitochondria] => ADP [cytosol] + H+ [cytosol] + PC-LD pool [cytosol] + Pi [cytosol]. Phosphatidylcholine Flippase (EC 3.6.3.1), encoded by ATP10A. PMID 10856717, 11353404.
- ATP [cytosol] + H2O [cytosol] + PC-LD pool [cytosol] => ADP [cytosol] + H+ [cytosol] + PC-LD pool [extracellular] + Pi [cytosol]. MAR00476, encoded by ABCB4 or ABCA1. PMID 16858612. Closed in the default model.
- PC-LD pool [cytosol] <=> PC-LD pool [Golgi apparatus]. MAR00734, no gene assigned.
- PC-LD pool [cytosol] => PC-LD pool [extracellular]. Transport of Phosphatidylcholine, no gene assigned.
- PC-LD pool [cytosol] => PC-LD pool [nucleus]. Phosphatidylcholine Scramblase, no gene assigned. Closed in the default model.
- Phytanate [extracellular] <=> Phytanate [cytosol]. Fatty Acid Transport via Diffusion (EC 1.14.99.1), no gene assigned.
- Pi [endoplasmic reticulum] => Pi [cytosol]. Phosphate Transport, Endoplasmic Reticulum, encoded by SLC37A4. PMID 11879177. Closed in the default model.
- Pi [cytosol] <=> Pi [peroxisome]. Phosphate Transporter, Peroxisome (EC 2.4.1.198), no gene assigned.
- 2(S)-pristanal [peroxisome] <=> 2(S)-pristanal [cytosol]. Transport of Pristanal, Peroxisomal, no gene assigned.
- pristanic acid [peroxisome] => pristanic acid [cytosol]. Transport of Pristanic Acid, Peroxisomal (EC 1.13.11.27), no gene assigned. Closed in the default model.
- ATP [cytosol] + H2O [cytosol] + pristanic acid [cytosol] => ADP [cytosol] + H+ [cytosol] + Pi [cytosol] + pristanic acid [extracellular]. Transport (ATP-Dependent) into Extracellular Space, no gene assigned. PMID 9831619, 5555776, 23104810.
- retinyl-ester [cytosol] => retinyl-ester [extracellular]. Fatty Acid Retinol Efflux, no gene assigned. PMID 1503811.
- Fatty Acid 9-Cis-Retinol [cytosol] => Fatty Acid 9-Cis-Retinol [extracellular]. Fatty Acid Retinol Efflux (9-Cis), no gene assigned. PMID 1503811. Closed in the default model.
- Protein-Linked Serine Or Threonine Residue (O-Glycosylation Site) [Golgi apparatus] <=> Protein-Linked Serine Or Threonine Residue (O-Glycosylation Site) [lysosome]. Ser/Thr Transport (from Golgi to Lysosome), no gene assigned. PMID 10811962, 11161786.
- taurocholate [peroxisome] => taurocholate [cytosol]. Bile Acid Intracellular Transport (EC 3.2.1.26), no gene assigned. Closed in the default model.
- taurochenodeoxycholate [peroxisome] => taurochenodeoxycholate [cytosol]. Bile Acid Intracellular Transport, no gene assigned. Closed in the default model.
- 2 H2O [mitochondria] + thiamin-PP [cytosol] => 2 H2O [cytosol] + thiamin-PP [mitochondria]. Thiamine Diphosphate Transport in via Anion Antiport, Mitochondria, no gene assigned. PMID 12014993.
- 3 H2O [extracellular] + thiamin-PPP [cytosol] => 3 H2O [cytosol] + thiamin-PPP [extracellular]. Thiamine Triphosphate Transport in via Anion Antiport, encoded by SLC19A1. PMID 10542220, 14770311. Closed in the default model.
- (5Z,8Z,11Z,14Z,17Z)-eicosapentaenoyl-CoA [cytosol] <=> (5Z,8Z,11Z,14Z,17Z)-eicosapentaenoyl-CoA [peroxisome]. Fatty Acid Intracellular Transport, no gene assigned.
- 26-hydroxycholesterol [endoplasmic reticulum] => 26-hydroxycholesterol [mitochondria]. 27 Hydroxy Cholesterol Transport, no gene assigned. Closed in the default model.
- 26-hydroxycholesterol [mitochondria] => 26-hydroxycholesterol [cytosol]. Transport of 26-Hydroxycholesterol, Intracellular, no gene assigned. Closed in the default model.
- 26-hydroxycholesterol [cytosol] => 26-hydroxycholesterol [extracellular]. Transport of 26-Hydroxycholesterol, Extracellular Space, within Lipoproteins, no gene assigned. PMID 10998465.
- cholest-5-ene-3beta,7alpha,24(S)-triol [endoplasmic reticulum] => cholest-5-ene-3beta,7alpha,24(S)-triol [cytosol]. 24 Trihydroxy Cholesterol Transport (EC 6.2.1.7), no gene assigned. Closed in the default model.
- cholest-5-ene-3beta,7alpha,24(S)-triol [cytosol] <=> cholest-5-ene-3beta,7alpha,24(S)-triol [extracellular]. 24 Trihydroxy Cholesterol Transport (EC 6.2.1.7), no gene assigned.
- cholest-5-ene-3beta,7alpha,25-triol [endoplasmic reticulum] => cholest-5-ene-3beta,7alpha,25-triol [cytosol]. 25 Trihydroxy Cholesterol Transport (EC 6.2.1.7), no gene assigned. Closed in the default model.
- cholest-5-ene-3beta,7alpha,25-triol [cytosol] => cholest-5-ene-3beta,7alpha,25-triol [extracellular]. 25 Trihydroxy Cholesterol Transport (EC 6.2.1.7), no gene assigned. Closed in the default model.
- cholest-5-ene-3beta,7alpha,27-triol [endoplasmic reticulum] => cholest-5-ene-3beta,7alpha,27-triol [cytosol]. 27 Trihydroxy Cholesterol Transport, no gene assigned. Closed in the default model.
- cholest-5-ene-3beta,7alpha,27-triol [cytosol] => cholest-5-ene-3beta,7alpha,27-triol [extracellular]. 27 Trihydroxy Cholesterol Transport, no gene assigned. Closed in the default model.
- arachidonate [lysosome] => arachidonate [endoplasmic reticulum]. Transport Reaction, no gene assigned. PMID 11023036, 12739169, 12856180, 12883891, 1554704, 18021224, 4553030, 793184, 8725559, 8781017.
- palmitate [lysosome] => palmitate [endoplasmic reticulum]. Transport Reaction, no gene assigned. PMID 11023036, 12739169, 12856180, 12883891, 1554704, 18021224, 4553030, 793184, 8725559, 8781017. Closed in the default model.
- stearidonic acid [lysosome] => stearidonic acid [endoplasmic reticulum]. Solute Carrier Family 27 (Fatty Acid Transporter), Member 5 Tcdb:4.C.1.1.5 Tcdb:4.C.1.1.8, encoded by SLC27A5. PMID 11023036, 12739169, 12856180, 12883891, 1554704, 18021224, 4553030, 793184, 8725559, 8781017.
- linoleate [lysosome] => linoleate [endoplasmic reticulum]. Vesicular Transport, no gene assigned. PMID 11023036, 12739169, 12856180, 12883891, 1554704, 18021224, 4553030, 793184, 8725559, 8781017.
- choloyl-CoA [endoplasmic reticulum] <=> choloyl-CoA [cytosol]. Postulated Transport Reaction, no gene assigned. PMID 10884298, 6469982.
- choloyl-CoA [cytosol] <=> choloyl-CoA [peroxisome]. MAR01656, no gene assigned. PMID 10884298, 6469982.
- choloyl-CoA [cytosol] + H+ [inner mitochondria] => choloyl-CoA [mitochondria] + H+ [mitochondria]. MAR07758, encoded by DBI.
- 25(R)DHCA-CoA [endoplasmic reticulum] + ATP [endoplasmic reticulum] + H2O [endoplasmic reticulum] => 25(R)DHCA-CoA [peroxisome] + ADP [endoplasmic reticulum] + H+ [endoplasmic reticulum] + Pi [endoplasmic reticulum]. Postulated Transport Reaction, no gene assigned. PMID 12543708, 17034878.
- ATP [peroxisome] + H2O [peroxisome] + taurocholate [peroxisome] => ADP [peroxisome] + H+ [peroxisome] + Pi [peroxisome] + taurocholate [extracellular]. Vesicular Transport, no gene assigned. PMID 12663868, 14716480, 15209530, 15297262, 1599411, 17416343, 9068608.
- ATP [peroxisome] + H2O [peroxisome] + taurochenodeoxycholate [peroxisome] => ADP [peroxisome] + H+ [peroxisome] + Pi [peroxisome] + taurochenodeoxycholate [extracellular]. Vesicular Transport, no gene assigned. PMID 15297262, 17416343.
- gamma-linolenate [lysosome] => gamma-linolenate [endoplasmic reticulum]. Vesicular Transport (EC 3.1.1.13), no gene assigned. PMID 11023036, 12739169, 12856180, 12883891, 1554704, 18021224, 4553030, 793184, 8725559, 8781017. Closed in the default model.
- oleate [lysosome] => oleate [endoplasmic reticulum]. Vesicular Transport (EC 3.1.1.13), no gene assigned. PMID 11023036, 12739169, 12856180, 12883891, 1554704, 18021224, 4553030, 793184, 8725559, 8781017. Closed in the default model.
- palmitolate [lysosome] => palmitolate [endoplasmic reticulum]. Vesicular Transport (EC 3.1.1.13), no gene assigned. PMID 11023036, 12739169, 12856180, 12883891, 1554704, 18021224, 4553030, 793184, 8725559, 8781017. Closed in the default model.
- linolenate [lysosome] => linolenate [endoplasmic reticulum]. Vesicular Transport, no gene assigned. PMID 11023036, 12739169, 12856180, 12883891, 1554704, 18021224, 4553030, 793184, 8725559, 8781017.
- dihomo-gamma-linolenate [lysosome] => dihomo-gamma-linolenate [endoplasmic reticulum]. Vesicular Transport, no gene assigned. PMID 11023036, 12739169, 12856180, 12883891, 1554704, 18021224, 4553030, 793184, 8725559, 8781017.
- formaldehyde [extracellular] <=> formaldehyde [cytosol]. Free Diffusion (EC 4.2.1.1), no gene assigned. PMID 10938543, 11493685, 12713833, 12747791, 14640555, 17259996, 17504134, 17826101, 7011879, 7672338.
- formaldehyde [cytosol] => formaldehyde [mitochondria]. MAR08532, no gene assigned. Closed in the default model.
- formaldehyde [cytosol] => formaldehyde [peroxisome]. MAR03867, no gene assigned. Closed in the default model.
- formaldehyde [cytosol] => formaldehyde [lysosome]. MAR08531, no gene assigned. Closed in the default model.
- Pi [cytosol] => Pi [extracellular]. Facilitated Diffusion (EC 4.2.1.1), no gene assigned. PMID 10938543, 11493685, 12713833, 12747791, 14640555, 17259996, 17504134, 17826101, 7011879, 7672338. Closed in the default model.
- palmitoleoyl-CoA [cytosol] <=> palmitoleoyl-CoA [mitochondria]. Postulated Transport Reaction (EC 2.3.1.86), no gene assigned.
- gamma-linolenoyl-CoA [cytosol] => gamma-linolenoyl-CoA [endoplasmic reticulum]. Utilized Transport, no gene assigned. PMID 10049700, 10574970, 11389679, 11557028, 11564694, 12824232, 12930836, 14574404, 16288981, 911815. Closed in the default model.
- dihomo-gamma-linolenoyl-CoA [cytosol] <=> dihomo-gamma-linolenoyl-CoA [endoplasmic reticulum]. Utilized Transport, no gene assigned. PMID 10049700, 10574970, 11389679, 11557028, 11564694, 12824232, 12930836, 14574404, 16288981, 911815.
- 1.5 Na+ [extracellular] + Pi [extracellular] <=> 1.5 Na+ [cytosol] + Pi [cytosol]. Phosphate Transport In/Out via Na+ Symporter, encoded by SLC20A1 or SLC20A2. PMID 12759754.
- O-acetylcarnitine [peroxisome] <=> O-acetylcarnitine [cytosol]. Transport of Acetylcarnitine from Peroxisomes to Cytosol, encoded by SLC25A20. PMID 11257506.
- O-acetylcarnitine [cytosol] <=> O-acetylcarnitine [mitochondria]. O-Acetylcarnintine Transport into Mitochondria via Diffusion (EC 3.1.3.2), encoded by SLC25A20. PMID 14598172, 977593.
- Na+ [cytosol] + O-acetylcarnitine [cytosol] <=> Na+ [extracellular] + O-acetylcarnitine [extracellular]. Transport of O-Acetylcarnitine, encoded by SLC22A5.
- O-acetylcarnitine [extracellular] => O-acetylcarnitine [cytosol]. Transport of Acetyl Carnitine, no gene assigned. Closed in the default model.
- 4,8-dimethylnonanoylcarnitine [peroxisome] <=> 4,8-dimethylnonanoylcarnitine [cytosol]. Transport of Dimethylnonanoylcarnitine from Peroxisomes to Cytosol, encoded by SLC25A20.
- (4Z,7Z,10Z,13Z,16Z)-docosapentaenoyl-CoA [cytosol] + ATP [cytosol] + H2O [cytosol] => (4Z,7Z,10Z,13Z,16Z)-docosapentaenoyl-CoA [peroxisome] + ADP [cytosol] + H+ [cytosol] + Pi [cytosol]. Transport of Docosapentenoylcoa into Peroxisomes., encoded by ABCD1 and ABCD2. PMID 18854420.
- ATP [cytosol] + H2O [cytosol] + 13-Docosenoyl Coenzyme A [cytosol] => ADP [cytosol] + H+ [cytosol] + Pi [cytosol] + 13-Docosenoyl Coenzyme A [peroxisome]. Transport of 13-Docosenoylcoa into Peroxisomes, encoded by ABCD1 and ABCD2. PMID 18854420.
- ATP [cytosol] + docosanoyl-CoA [cytosol] + H2O [cytosol] => ADP [cytosol] + docosanoyl-CoA [peroxisome] + H+ [cytosol] + Pi [cytosol]. Transport of Behenoylcoa into Peroxisomes, encoded by ABCD1 and ABCD2. PMID 18854420.
- (15Z)-tetracosenoyl-CoA [cytosol] + ATP [cytosol] + H2O [cytosol] => (15Z)-tetracosenoyl-CoA [peroxisome] + ADP [cytosol] + H+ [cytosol] + Pi [cytosol]. Transport of Nervonylcoa into Peroxisomes, encoded by ABCD1 and ABCD2. PMID 18854420.
- ATP [cytosol] + H2O [cytosol] + phytanoyl-CoA [cytosol] => ADP [cytosol] + H+ [cytosol] + phytanoyl-CoA [peroxisome] + Pi [cytosol]. Transport of Phytanoylcoa from Cytosol to Peroxisomes., encoded by ABCD3. PMID 11356164.
- (6Z,9Z,12Z,15Z)-octadecatetraenoyl-CoA [cytosol] + ATP [cytosol] + H2O [cytosol] => ADP [cytosol] + H+ [cytosol] + Pi [cytosol] + (6Z,9Z,12Z,15Z)-octadecatetraenoyl-CoA [peroxisome]. Transport of Stearidonylcoa into Peroxisomes., encoded by ABCD1.
- H+ [extracellular] + D-alanyl-D-alanine [extracellular] => H+ [cytosol] + D-alanyl-D-alanine [cytosol]. Transport of Alanylalanine by the Apical Pept1 Amino Acid Transporters, encoded by SLC15A1. PMID 7858848, 14965252, 14977407, 10330047.
- H+ [extracellular] + carnosine [extracellular] => carnosine [cytosol] + H+ [cytosol]. Transport of L-Carnosine by the Apical Pept1 Amino Acid Transporters, encoded by SLC15A1. PMID 7858848, 14965252, 14977407, 10330047.
- carnosine [extracellular] <=> carnosine [cytosol]. Transport of Carnosine, no gene assigned.
- Glycyl-Glycine [extracellular] => Glycyl-Glycine [cytosol]. Transport of Glycyl-Glycine by the Apical Pept1 Amino Acid Transporters, encoded by SLC15A1. PMID 7858848, 14965252, 14977407, 10330047.
- H2O + Glycyl-Glycine => 2 glycine in the cytosol. Hydrolysis of Glycylycine for Uptake, encoded by CNDP2 or CNDP1. PMID 6993048, 4652039, 4919261, 20178671, 12473676. Closed in the default model.
- H+ [extracellular] + Glycyl-Phenylalanine [extracellular] => H+ [cytosol] + Glycyl-Phenylalanine [cytosol]. Transport of Glycylphenylalanine by the Apical Pept1 Amino Acid Transporters, encoded by SLC15A1. PMID 7858848, 14965252, 14977407, 10330047.
- H+ [extracellular] + Glycylsarcosine [extracellular] => H+ [cytosol] + Glycylsarcosine [cytosol]. Transport of Glycylsarcosine by the Apical Pept1 Amino Acid Transporters, encoded by SLC15A1. PMID 7858848, 14965252, 14977407, 10330047.
- H+ [lysosome] + histidine [lysosome] => H+ [cytosol] + histidine [cytosol]. Transport of L-Histidine by Hpt3 Or Hpt4 Peptide Transporters, encoded by SLC15A3 or SLC15A4. PMID 16289537, 12905028, 17681807.
- H+ [extracellular] + Leucyl-Glycine [extracellular] => H+ [cytosol] + Leucyl-Glycine [cytosol]. Transport of Leucylglycine by the Apical Pept1 Amino Acid Transporters, encoded by SLC15A1. PMID 7858848, 14965252, 14977407, 10330047.
- alpha-tocopherol [cytosol] + ATP [cytosol] + H2O [cytosol] => ADP [cytosol] + alpha-tocopherol [extracellular] + H+ [cytosol] + Pi [cytosol]. Efflux of Alpha-Tocopherol into the Lyphatics in Chylomicrons, encoded by ABCA1. PMID 15213020, 17320165. Closed in the default model.
- D-3-amino-isobutanoate [cytosol] <=> D-3-amino-isobutanoate [mitochondria]. Transport of 3Aib_D into Mitochondria, no gene assigned.
- SAH [mitochondria] <=> SAH [cytosol]. Diffusion of S-Adenosyl-L-Homocysteine, no gene assigned. PMID 8283303.
- ubiquinone [extracellular] <=> ubiquinone [cytosol]. Transport of Q10, no gene assigned.
- dATP [cytosol] => dATP [mitochondria]. Transport of dATP into Mitochondria, no gene assigned. PMID 16816105, 17403938. Closed in the default model.
- dCTP [cytosol] => dCTP [mitochondria]. Transport of dCTP into Mitochondria, no gene assigned. PMID 16816105, 17403938. Closed in the default model.
- dGTP [cytosol] => dGTP [mitochondria]. Transport of dGTP into Mitochondria, no gene assigned. PMID 16816105, 17403938. Closed in the default model.
- DHAP [mitochondria] => DHAP [cytosol]. Transport of Dihydroxyacetone Phosphate into Cytosol, no gene assigned.
- DHAP [cytosol] => DHAP [peroxisome]. MAR04393, no gene assigned. PMID 17045662. Closed in the default model.
- dTTP [cytosol] => dTTP [mitochondria]. Transport of dTTP into Mitochondria, no gene assigned. PMID 16816105, 17403938. Closed in the default model.
- H2O + FMN => Pi + riboflavin in the extracellular. Acid Phosphatase (FMN), Extracellular, encoded by ACP1 or ALPI. Closed in the default model.
- riboflavin [cytosol] <=> riboflavin [extracellular]. MAR06505, no gene assigned.
- ATP [cytosol] + H2O [cytosol] + riboflavin [extracellular] => ADP [cytosol] + H+ [cytosol] + Pi [cytosol] + riboflavin [cytosol]. MAR08730, encoded by SLC52A3. Closed in the default model.
- ATP [cytosol] + H2O [cytosol] + riboflavin [cytosol] => ADP [cytosol] + H+ [cytosol] + Pi [cytosol] + riboflavin [extracellular]. Secretion of Riboflavin, encoded by SLC52A1 or SLC52A2. PMID 21854757, 20463145. Closed in the default model.
- H+ [cytosol] + K+ [extracellular] => H+ [extracellular] + K+ [cytosol]. K Transport, no gene assigned. Closed in the default model.
- malate [peroxisome] => malate [cytosol]. Transport Reaction for Malate, no gene assigned. PMID 17173541. Closed in the default model.
- NAD+ [cytosol] => NAD+ [mitochondria]. Transport of NAD into Mitochondria, no gene assigned. Closed in the default model.
- H2O + pantetheine => pantothenate + cysteamine in the extracellular. (R)-Pantetheine Amidohydrolase, no gene assigned. Closed in the default model.
- O2 + cysteamine => H+ + hypotaurine in the extracellular. Cysteamine:Oxygen Oxidoreductase, Extracellular, no gene assigned. Closed in the default model.
- Na+ [extracellular] + pantothenate [extracellular] => Na+ [cytosol] + pantothenate [cytosol]. MAR04721, encoded by SLC5A6. PMID 10334869, 12603856, 17024033, 9516450.
- pantothenate [cytosol] => pantothenate [extracellular]. Release of Pantothenate, no gene assigned. PMID 21749321. Closed in the default model.
- ATP [cytosol] + H2O [cytosol] + 2 Na+ [extracellular] + pantothenate [extracellular] => ADP [cytosol] + H+ [cytosol] + 2 Na+ [cytosol] + pantothenate [cytosol] + Pi [cytosol]. MAR08930, encoded by SLC5A6.
- pantothenate [extracellular] <=> pantothenate [cytosol]. Transport of (R)-Pantothenate, no gene assigned.
- 2 Na+ [extracellular] + pantothenate [extracellular] => 2 Na+ [cytosol] + pantothenate [cytosol]. MAR09607, encoded by SLC5A6.
- ATP [cytosol] + H2O [cytosol] + Na+ [extracellular] + pantothenate [extracellular] => ADP [cytosol] + H+ [cytosol] + Na+ [cytosol] + pantothenate [cytosol] + Pi [cytosol]. Pantothenate Sodium Symporter Ii, encoded by SLC5A6. PMID 10329687, 10334869, 12646417, 15561972, 9516450.
- PPi [cytosol] => PPi [mitochondria]. Diphopshate Transporter, Mitochondrial, no gene assigned. Closed in the default model.
- ATP + H+ + phosphopantetheine => PPi + dephospho-CoA in the extracellular. Phosphopantetheine Adenylyltransferase, Extracellular, no gene assigned. Closed in the default model.
- ubiquinol [cytosol] <=> ubiquinol [extracellular]. Transport of Ubiquinol into Lymph, no gene assigned. PMID 17482886.
- S-Sulfo-L-Cysteine [cytosol] => S-Sulfo-L-Cysteine [extracellular]. Secretion of Sulfocysteine into Extracellular Space, no gene assigned. PMID 2621485. Closed in the default model.
- ubiquinol [mitochondria] <=> ubiquinol [cytosol]. Transport of Ubiquinol into Cytosol, no gene assigned.
- ubiquinone [cytosol] => ubiquinone [mitochondria]. Transport of Ubiquinone into Mitochondria, no gene assigned. Closed in the default model.
- 4-hydroxyphenylpyruvate [extracellular] <=> 4-hydroxyphenylpyruvate [cytosol]. Transport of 3- (4-Hydroxyphenyl)Pyruvate, no gene assigned.
- 4-hydroxyphenylpyruvate [cytosol] + H+ [cytosol] <=> 4-hydroxyphenylpyruvate [mitochondria] + H+ [mitochondria]. MAR06781, no gene assigned.
- 3-methyl-2-oxobutyrate [extracellular] <=> 3-methyl-2-oxobutyrate [cytosol]. Transport of 3-Methyl-2-Oxobutanoate, no gene assigned.
- 3-methyl-2-oxobutyrate [cytosol] => 3-methyl-2-oxobutyrate [mitochondria]. MAR03746, no gene assigned. Closed in the default model.
- 3-methyl-2-oxobutyrate [cytosol] + H+ [cytosol] => 3-methyl-2-oxobutyrate [mitochondria] + H+ [mitochondria]. 3-Methyl-2-Oxobutanoate Mitochondrial Transport via Proton Symport, no gene assigned. PMID 8428987.
- 2-oxo-3-methylvalerate [extracellular] <=> 2-oxo-3-methylvalerate [cytosol]. Transport of 3-Methyl-2-Oxopentanoate, no gene assigned.
- 2-oxo-3-methylvalerate [cytosol] + H+ [cytosol] => 2-oxo-3-methylvalerate [mitochondria] + H+ [mitochondria]. MAR08093, no gene assigned.
- 4-methyl-2-oxopentanoate [extracellular] <=> 4-methyl-2-oxopentanoate [cytosol]. Transport of 4-Methyl-2-Oxopentanoate, no gene assigned.
- 4-methyl-2-oxopentanoate [cytosol] + H+ [cytosol] => 4-methyl-2-oxopentanoate [mitochondria] + H+ [mitochondria]. MAR08099, no gene assigned.
- 5-methylthioadenosine [extracellular] <=> 5-methylthioadenosine [cytosol]. Transport of 5-S-Methyl-5-Thioadenosine, no gene assigned.
- 2 Na+ [extracellular] + 5-oxoproline [extracellular] <=> 5-oxoproline [cytosol] + 2 Na+ [cytosol]. Transport of 5-Oxoprolinate, no gene assigned.
- SAH [extracellular] => SAH [cytosol]. Transport of S-Adenosyl-L-Homocysteine, no gene assigned. Closed in the default model.
- AICAR [extracellular] => AICAR [cytosol]. Transport of 5-Amino-1- (5-Phospho-D-Ribosyl)Imidazole-4-Carboxamide (EC 1.1.1.44), no gene assigned. Closed in the default model.
- anthranilate [extracellular] <=> anthranilate [cytosol]. Transport of Anthranilate, no gene assigned.
- N-carbamoyl-L-aspartate [extracellular] => N-carbamoyl-L-aspartate [cytosol]. Transport of N-Carbamoyl-L-Aspartate, no gene assigned. Closed in the default model.
- Na+ [extracellular] + glyceraldehyde [extracellular] <=> glyceraldehyde [cytosol] + Na+ [cytosol]. Transport of Glyceraldehyde, no gene assigned.
- kynurenine [extracellular] => kynurenine [cytosol]. Transport of L-Kynurenine, encoded by SLC43A1 or SLC43A2. Closed in the default model.
- H+ [extracellular] + 3-ureidopropionate [extracellular] => 3-ureidopropionate [cytosol] + H+ [cytosol]. Transport of 3-Ureidopropionate, no gene assigned. Closed in the default model.
- 3-ureidopropionate [extracellular] => 3-ureidopropionate [cytosol]. Transport of 3-Ureidopropionate, no gene assigned. Closed in the default model.
- 3-hydroxyanthranilate [extracellular] <=> 3-hydroxyanthranilate [cytosol]. Transport of 3-Hydroxyanthranilate, no gene assigned.
- 2-phospho-D-glycerate [extracellular] <=> 2-phospho-D-glycerate [cytosol]. Transport of 2-Phospho-D-Glycerate, no gene assigned.
- phosphocholine [extracellular] <=> phosphocholine [cytosol]. Transport of Choline Phosphate, no gene assigned.
- phosphocholine [cytosol] => phosphocholine [lysosome]. MAR08244, no gene assigned. Closed in the default model.
- phosphocholine [cytosol] => phosphocholine [Golgi apparatus]. MAR08243, no gene assigned. Closed in the default model.
- phosphocholine [cytosol] => phosphocholine [nucleus]. Choline Phosphate Intracellular Transport, no gene assigned. Closed in the default model.
- L-cystathionine [extracellular] <=> L-cystathionine [cytosol]. Transport of Cystine, no gene assigned.
- dCMP [extracellular] => dCMP [cytosol]. Transport of dCMP, no gene assigned. Closed in the default model.
- dCMP [mitochondria] <=> dCMP [cytosol]. DCMPtm, no gene assigned.
- DHAP [extracellular] => DHAP [cytosol]. Transport of Dihydroxyacetone Phosphate, no gene assigned. Closed in the default model.
- dimethylglycine [extracellular] <=> dimethylglycine [cytosol]. Transport of Dimethylglycine, no gene assigned.
- dimethylglycine [cytosol] => dimethylglycine [mitochondria]. MAR08438, no gene assigned. Closed in the default model.
- fumarate [extracellular] <=> fumarate [cytosol]. Transport of Fumarate, no gene assigned.
- fumarate [cytosol] + Pi [mitochondria] => fumarate [mitochondria] + Pi [cytosol]. MAR03971, encoded by SLC25A10. Closed in the default model.
- fumarate [cytosol] + thiosulfate [mitochondria] => fumarate [mitochondria] + thiosulfate [cytosol]. MAR06521, encoded by SLC25A10. Closed in the default model.
- fumarate [cytosol] + sulfite [mitochondria] => fumarate [mitochondria] + sulfite [cytosol]. MAR08741, encoded by SLC25A10. Closed in the default model.
- fumarate [cytosol] + sulfate [mitochondria] => fumarate [mitochondria] + sulfate [cytosol]. MAR08742, encoded by SLC25A10. Closed in the default model.
- sn-glycerol-3-PC [extracellular] <=> sn-glycerol-3-PC [cytosol]. Transport of Glycerophosphocholine, no gene assigned.
- glucuronate [extracellular] <=> glucuronate [cytosol]. Transport of D-Glucuronate, no gene assigned.
- glucuronate [cytosol] + H+ [cytosol] <=> glucuronate [lysosome] + H+ [lysosome]. MAR08887, encoded by SLC17A5.
- glucuronate [cytosol] => glucuronate [endoplasmic reticulum]. MAR08886, no gene assigned. Closed in the default model.
- xanthine [extracellular] <=> xanthine [cytosol]. Transport of Xanthine, no gene assigned.
- xanthine [cytosol] => xanthine [peroxisome]. MAR04647, no gene assigned. Closed in the default model.
- xanthosine-5-phosphate [extracellular] => xanthosine-5-phosphate [cytosol]. Transport of XMP, no gene assigned. Closed in the default model.
- xanthosine [extracellular] <=> xanthosine [cytosol]. Transport of Xanthosine, no gene assigned.
- 3-phospho-D-glycerate [extracellular] <=> 3-phospho-D-glycerate [cytosol]. Transport of 3-Phospho-D-Glycerate, no gene assigned.
- 3-phospho-D-glycerate [cytosol] <=> 3-phospho-D-glycerate [mitochondria]. MAR04367, no gene assigned. PMID 4358819.
- UDP-glucuronate [extracellular] <=> UDP-glucuronate [cytosol]. Transport of UDP-Glucuronate, no gene assigned.
- UDP-glucuronate [cytosol] + UDP-N-acetylglucosamine [cytosol] => 2 H+ [cytosol] + hyaluronan biosynthesis, precursor 1 [extracellular] + 2 UDP [cytosol]. MAR07568 (EC 2.4.1.212), encoded by HAS3 or HAS1 or HAS2. Closed in the default model.
- hyaluronan biosynthesis, precursor 1 [extracellular] + UDP-glucuronate [cytosol] + UDP-N-acetylglucosamine [cytosol] => 2 H+ [cytosol] + hyaluronate [extracellular] + 2 UDP [cytosol]. MAR07569 (EC 2.4.1.212), encoded by HAS3 or HAS1 or HAS2. Closed in the default model.
- hyaluronate [extracellular] => hyaluronate [lysosome]. MAR07570, no gene assigned.
- UDP-glucuronate [cytosol] => UDP-glucuronate [endoplasmic reticulum]. MAR04123, no gene assigned. PMID 16611737, 18307097. Closed in the default model.
- IMP [extracellular] <=> IMP [cytosol]. Transport of IMP, no gene assigned.
- sn-glycerol-3-phosphate [extracellular] <=> sn-glycerol-3-phosphate [cytosol]. Transport of Glycerophosphoric Acid, no gene assigned.
- Pi [mitochondria] + sn-glycerol-3-phosphate [cytosol] => Pi [cytosol] + sn-glycerol-3-phosphate [mitochondria]. MAR06389, encoded by SLC37A1. PMID 12811562. Closed in the default model.
- sn-glycerol-3-phosphate [cytosol] => sn-glycerol-3-phosphate [mitochondria]. MAR08891, no gene assigned. Closed in the default model.
- sn-glycerol-3-phosphate [cytosol] => sn-glycerol-3-phosphate [peroxisome]. MAR05414, no gene assigned. PMID 17045662. Closed in the default model.
- Glycerol 2-Phosphate <=> sn-glycerol-3-phosphate in the cytosol. Formation of Glycerol-3-Phosphate (EC 3.1.1.4), no gene assigned. PMID 182119, 3829393.
- nicotinate ribonucleotide [extracellular] => nicotinate ribonucleotide [cytosol]. Transport of Nicotinate D-Ribonucleotide, no gene assigned. Closed in the default model.
- nicotinate ribonucleotide [cytosol] <=> nicotinate ribonucleotide [nucleus]. MAR04275, no gene assigned.
- orotidine-5-phosphate [extracellular] => orotidine-5-phosphate [cytosol]. Transport of Orotidylic Acid, no gene assigned. Closed in the default model.
- ATP [cytosol] + H2O [cytosol] + heme [cytosol] => ADP [cytosol] + H+ [cytosol] + heme [extracellular] + Pi [cytosol]. Heme Transport by ABCg2, encoded by ABCG2. Closed in the default model.
- argininosuccinate [cytosol] => argininosuccinate [extracellular]. Transport of L-Arginosuccinic Acid, no gene assigned.
- azelaic acid [cytosol] <=> azelaic acid [extracellular]. Transport of Azelaic Acid (C08261, Azelate), Extracellular, no gene assigned.
- 3-Methyl-Thio-Propionate [cytosol] => 3-Methyl-Thio-Propionate [extracellular]. Secretion of 3-Methyl-Thio-Propionate (EC 3.1.1.3), no gene assigned. PMID 3899101, 3085650, 1770796, 3689352. Closed in the default model.
- H+ [cytosol] + Phenyllactate [cytosol] => H+ [extracellular] + Phenyllactate [extracellular]. Transport of Phenyl Lactate (EC 3.1.1.4), no gene assigned. Closed in the default model.
- 21-hydroxypregnenolone [cytosol] + ATP [cytosol] + H2O [cytosol] => ADP [cytosol] + H+ [cytosol] + Pi [cytosol] + 21-hydroxypregnenolone [extracellular]. Transport of 21-Hydroxypregnenolone, Active Transport (EC 3.1.1.4), no gene assigned. Closed in the default model.
- 21-hydroxypregnenolone [cytosol] => 21-hydroxypregnenolone [extracellular]. Transport of 21-Hydroxypregnenolone, Diffusion (EC 3.1.1.4), no gene assigned. Closed in the default model.